One subsystem of Model Exported from COBRA Toolbox (emilpaulitz/PCM), a genome-scale metabolic model of an organism or community that the file does not name: 5926 reactions and 125 genes (part 214 of 223).

reaction | equation | compartment | EC | gene rule | PMID
photosystem II | 2 H2O, water [chloroplast] + 4 H+, proton [chloroplast] + 4 Photon [chloroplast] + 2 Plastoquinone-9 [chloroplast] + 0.00847227 prot_G00024 [chloroplast] + 0.00585607 prot_G00137 [chloroplast] + 0.00852701 prot_G00232 [chloroplast] + 0.0043989 prot_G00284 [chloroplast] + 0.00411388 prot_G00503 [chloroplast] + 0.00354605 prot_G00579 [chloroplast] + 0.00334461 prot_G00816 [chloroplast] + 0.00721216 prot_G01079 [chloroplast] + 0.0106338 prot_G01365 [chloroplast] + 0.0266649 prot_G01619 [chloroplast] + 0.0118793 prot_G01706 [chloroplast] + 0.0170967 prot_G01717 [chloroplast] + 0.0033811 prot_G01740 [chloroplast] + 0.0144323 prot_P56761 [chloroplast] + 0.00342562 prot_P56779 [chloroplast] + 0.00150243 prot_P56781 [chloroplast] + 0.0025454 prot_P56782 [chloroplast] + 0.00239724 prot_P56790 [chloroplast] + 0.00163125 prot_P60129 [chloroplast] + 0.00139477 prot_P61839 [chloroplast] + 0.00161446 prot_P62095 [chloroplast] + 0.00152104 prot_P62100 [chloroplast] + 0.00138054 prot_P62109 [chloroplast] + 0.00172321 prot_P62113 [chloroplast] => O2, oxygen [chloroplast] + 4 H+, proton [thylakoidLumen] + 2 Plastoquinol-9 [chloroplast] | several | 1.10.3.9 | ATTanz_1_CG10190 and ATTanz_1_CG10500 and ATTanz_1_CG11150 and ATTanz_1_CG11160 and ATTanz_1_1G15490 and ATTanz_1_1G42390 and ATTanz_1_1G59910 and ATTanz_1_1G70640 and ATTanz_1_2G14190 and ATTanz_1_2G29960 and ATTanz_1_3G30260 and ATTanz_1_4G28350 and ATTanz_1_5G66040 and AtCg00070 and AtCg00080 and AtCg00220 and AtCg00270 and AtCg00300 and AtCg00550 and AtCg00560 and AtCg00570 and AtCg00580 and AtCg00690 and AtCg00700 | -
photosystem II | 2 H2O, water [chloroplast] + 4 H+, proton [chloroplast] + 4 Photon [chloroplast] + 2 Plastoquinone-9 [chloroplast] + 0.00847227 prot_G00024 [chloroplast] + 0.00585607 prot_G00137 [chloroplast] + 0.00852701 prot_G00232 [chloroplast] + 0.0043989 prot_G00284 [chloroplast] + 0.00411388 prot_G00503 [chloroplast] + 0.00354605 prot_G00579 [chloroplast] + 0.00334461 prot_G00816 [chloroplast] + 0.00721216 prot_G01079 [chloroplast] + 0.0106338 prot_G01365 [chloroplast] + 0.0118793 prot_G01575 [chloroplast] + 0.0162694 prot_G01576 [chloroplast] + 0.0033811 prot_G01684 [chloroplast] + 0.0266649 prot_G01696 [chloroplast] + 0.0144323 prot_P56761 [chloroplast] + 0.00342562 prot_P56779 [chloroplast] + 0.00150243 prot_P56781 [chloroplast] + 0.0025454 prot_P56782 [chloroplast] + 0.00239724 prot_P56790 [chloroplast] + 0.00163125 prot_P60129 [chloroplast] + 0.00139477 prot_P61839 [chloroplast] + 0.00161446 prot_P62095 [chloroplast] + 0.00152104 prot_P62100 [chloroplast] + 0.00138054 prot_P62109 [chloroplast] + 0.00172321 prot_P62113 [chloroplast] => O2, oxygen [chloroplast] + 4 H+, proton [thylakoidLumen] + 2 Plastoquinol-9 [chloroplast] | several | 1.10.3.9 | ATTanz_1_CG10110 and ATTanz_1_CG10590 and ATTanz_1_CG10730 and ATTanz_1_CG11570 and ATTanz_1_1G15490 and ATTanz_1_1G42390 and ATTanz_1_1G59910 and ATTanz_1_1G70640 and ATTanz_1_2G14190 and ATTanz_1_2G29960 and ATTanz_1_3G30260 and ATTanz_1_4G28350 and ATTanz_1_5G66040 and AtCg00070 and AtCg00080 and AtCg00220 and AtCg00270 and AtCg00300 and AtCg00550 and AtCg00560 and AtCg00570 and AtCg00580 and AtCg00690 and AtCg00700 | -
photosystem II | 2 H2O, water [chloroplast] + 4 H+, proton [chloroplast] + 4 Photon [chloroplast] + 2 Plastoquinone-9 [chloroplast] + 0.00847227 prot_G00024 [chloroplast] + 0.00585607 prot_G00137 [chloroplast] + 0.00852701 prot_G00232 [chloroplast] + 0.0043989 prot_G00284 [chloroplast] + 0.00411388 prot_G00503 [chloroplast] + 0.00354605 prot_G00579 [chloroplast] + 0.00334461 prot_G00816 [chloroplast] + 0.00721216 prot_G01079 [chloroplast] + 0.0106338 prot_G01365 [chloroplast] + 0.0118793 prot_G01575 [chloroplast] + 0.0266649 prot_G01619 [chloroplast] + 0.0033811 prot_G01636 [chloroplast] + 0.0167511 prot_G01767 [chloroplast] + 0.0144323 prot_P56761 [chloroplast] + 0.00342562 prot_P56779 [chloroplast] + 0.00150243 prot_P56781 [chloroplast] + 0.0025454 prot_P56782 [chloroplast] + 0.00239724 prot_P56790 [chloroplast] + 0.00163125 prot_P60129 [chloroplast] + 0.00139477 prot_P61839 [chloroplast] + 0.00161446 prot_P62095 [chloroplast] + 0.00152104 prot_P62100 [chloroplast] + 0.00138054 prot_P62109 [chloroplast] + 0.00172321 prot_P62113 [chloroplast] => O2, oxygen [chloroplast] + 4 H+, proton [thylakoidLumen] + 2 Plastoquinol-9 [chloroplast] | several | 1.10.3.9 | ATTanz_1_CG10110 and ATTanz_1_CG10500 and ATTanz_1_CG11040 and ATTanz_1_CG11350 and ATTanz_1_1G15490 and ATTanz_1_1G42390 and ATTanz_1_1G59910 and ATTanz_1_1G70640 and ATTanz_1_2G14190 and ATTanz_1_2G29960 and ATTanz_1_3G30260 and ATTanz_1_4G28350 and ATTanz_1_5G66040 and AtCg00070 and AtCg00080 and AtCg00220 and AtCg00270 and AtCg00300 and AtCg00550 and AtCg00560 and AtCg00570 and AtCg00580 and AtCg00690 and AtCg00700 | -
photosystem II | 2 H2O, water [chloroplast] + 4 H+, proton [chloroplast] + 4 Photon [chloroplast] + 2 Plastoquinone-9 [chloroplast] + 0.00847227 prot_G00024 [chloroplast] + 0.00585607 prot_G00137 [chloroplast] + 0.00852701 prot_G00232 [chloroplast] + 0.0043989 prot_G00284 [chloroplast] + 0.00411388 prot_G00503 [chloroplast] + 0.00354605 prot_G00579 [chloroplast] + 0.00334461 prot_G00816 [chloroplast] + 0.00721216 prot_G01079 [chloroplast] + 0.0106338 prot_G01365 [chloroplast] + 0.0118793 prot_G01575 [chloroplast] + 0.0170967 prot_G01601 [chloroplast] + 0.0266649 prot_G01619 [chloroplast] + 0.0033811 prot_G01765 [chloroplast] + 0.0144323 prot_P56761 [chloroplast] + 0.00342562 prot_P56779 [chloroplast] + 0.00150243 prot_P56781 [chloroplast] + 0.0025454 prot_P56782 [chloroplast] + 0.00239724 prot_P56790 [chloroplast] + 0.00163125 prot_P60129 [chloroplast] + 0.00139477 prot_P61839 [chloroplast] + 0.00161446 prot_P62095 [chloroplast] + 0.00152104 prot_P62100 [chloroplast] + 0.00138054 prot_P62109 [chloroplast] + 0.00172321 prot_P62113 [chloroplast] => O2, oxygen [chloroplast] + 4 H+, proton [thylakoidLumen] + 2 Plastoquinol-9 [chloroplast] | several | 1.10.3.9 | ATTanz_1_CG10110 and ATTanz_1_CG10500 and ATTanz_1_CG11030 and ATTanz_1_CG11360 and ATTanz_1_1G15490 and ATTanz_1_1G42390 and ATTanz_1_1G59910 and ATTanz_1_1G70640 and ATTanz_1_2G14190 and ATTanz_1_2G29960 and ATTanz_1_3G30260 and ATTanz_1_4G28350 and ATTanz_1_5G66040 and AtCg00070 and AtCg00080 and AtCg00220 and AtCg00270 and AtCg00300 and AtCg00550 and AtCg00560 and AtCg00570 and AtCg00580 and AtCg00690 and AtCg00700 | -
photosystem II | 2 H2O, water [chloroplast] + 4 H+, proton [chloroplast] + 4 Photon [chloroplast] + 2 Plastoquinone-9 [chloroplast] + 0.00847227 prot_G00024 [chloroplast] + 0.00585607 prot_G00137 [chloroplast] + 0.00852701 prot_G00232 [chloroplast] + 0.0043989 prot_G00284 [chloroplast] + 0.00411388 prot_G00503 [chloroplast] + 0.00354605 prot_G00579 [chloroplast] + 0.00334461 prot_G00816 [chloroplast] + 0.00721216 prot_G01079 [chloroplast] + 0.0106338 prot_G01365 [chloroplast] + 0.0033811 prot_G01568 [chloroplast] + 0.0118793 prot_G01575 [chloroplast] + 0.0266649 prot_G01619 [chloroplast] + 0.0170967 prot_G01731 [chloroplast] + 0.0144323 prot_P56761 [chloroplast] + 0.00342562 prot_P56779 [chloroplast] + 0.00150243 prot_P56781 [chloroplast] + 0.0025454 prot_P56782 [chloroplast] + 0.00239724 prot_P56790 [chloroplast] + 0.00163125 prot_P60129 [chloroplast] + 0.00139477 prot_P61839 [chloroplast] + 0.00161446 prot_P62095 [chloroplast] + 0.00152104 prot_P62100 [chloroplast] + 0.00138054 prot_P62109 [chloroplast] + 0.00172321 prot_P62113 [chloroplast] => O2, oxygen [chloroplast] + 4 H+, proton [thylakoidLumen] + 2 Plastoquinol-9 [chloroplast] | several | 1.10.3.9 | ATTanz_1_CG10110 and ATTanz_1_CG10500 and ATTanz_1_CG10940 and ATTanz_1_CG11450 and ATTanz_1_1G15490 and ATTanz_1_1G42390 and ATTanz_1_1G59910 and ATTanz_1_1G70640 and ATTanz_1_2G14190 and ATTanz_1_2G29960 and ATTanz_1_3G30260 and ATTanz_1_4G28350 and ATTanz_1_5G66040 and AtCg00070 and AtCg00080 and AtCg00220 and AtCg00270 and AtCg00300 and AtCg00550 and AtCg00560 and AtCg00570 and AtCg00580 and AtCg00690 and AtCg00700 | -
photosystem II | 2 H2O, water [chloroplast] + 4 H+, proton [chloroplast] + 4 Photon [chloroplast] + 2 Plastoquinone-9 [chloroplast] + 0.00847227 prot_G00024 [chloroplast] + 0.00585607 prot_G00137 [chloroplast] + 0.00852701 prot_G00232 [chloroplast] + 0.0043989 prot_G00284 [chloroplast] + 0.00411388 prot_G00503 [chloroplast] + 0.00354605 prot_G00579 [chloroplast] + 0.00334461 prot_G00816 [chloroplast] + 0.00721216 prot_G01079 [chloroplast] + 0.0106338 prot_G01365 [chloroplast] + 0.0118793 prot_G01575 [chloroplast] + 0.0266649 prot_G01619 [chloroplast] + 0.0170967 prot_G01639 [chloroplast] + 0.0033811 prot_G01722 [chloroplast] + 0.0144323 prot_P56761 [chloroplast] + 0.00342562 prot_P56779 [chloroplast] + 0.00150243 prot_P56781 [chloroplast] + 0.0025454 prot_P56782 [chloroplast] + 0.00239724 prot_P56790 [chloroplast] + 0.00163125 prot_P60129 [chloroplast] + 0.00139477 prot_P61839 [chloroplast] + 0.00161446 prot_P62095 [chloroplast] + 0.00152104 prot_P62100 [chloroplast] + 0.00138054 prot_P62109 [chloroplast] + 0.00172321 prot_P62113 [chloroplast] => O2, oxygen [chloroplast] + 4 H+, proton [thylakoidLumen] + 2 Plastoquinol-9 [chloroplast] | several | 1.10.3.9 | ATTanz_1_CG10110 and ATTanz_1_CG10500 and ATTanz_1_CG10930 and ATTanz_1_CG11460 and ATTanz_1_1G15490 and ATTanz_1_1G42390 and ATTanz_1_1G59910 and ATTanz_1_1G70640 and ATTanz_1_2G14190 and ATTanz_1_2G29960 and ATTanz_1_3G30260 and ATTanz_1_4G28350 and ATTanz_1_5G66040 and AtCg00070 and AtCg00080 and AtCg00220 and AtCg00270 and AtCg00300 and AtCg00550 and AtCg00560 and AtCg00570 and AtCg00580 and AtCg00690 and AtCg00700 | -
photosystem II | 2 H2O, water [chloroplast] + 4 H+, proton [chloroplast] + 4 Photon [chloroplast] + 2 Plastoquinone-9 [chloroplast] + 0.00847227 prot_G00024 [chloroplast] + 0.00585607 prot_G00137 [chloroplast] + 0.00852701 prot_G00232 [chloroplast] + 0.0043989 prot_G00284 [chloroplast] + 0.00411388 prot_G00503 [chloroplast] + 0.00354605 prot_G00579 [chloroplast] + 0.00334461 prot_G00816 [chloroplast] + 0.00721216 prot_G01079 [chloroplast] + 0.0106338 prot_G01365 [chloroplast] + 0.0033811 prot_G01568 [chloroplast] + 0.0106965 prot_G01588 [chloroplast] + 0.0266649 prot_G01698 [chloroplast] + 0.0170967 prot_G01717 [chloroplast] + 0.0144323 prot_P56761 [chloroplast] + 0.00342562 prot_P56779 [chloroplast] + 0.00150243 prot_P56781 [chloroplast] + 0.0025454 prot_P56782 [chloroplast] + 0.00239724 prot_P56790 [chloroplast] + 0.00163125 prot_P60129 [chloroplast] + 0.00139477 prot_P61839 [chloroplast] + 0.00161446 prot_P62095 [chloroplast] + 0.00152104 prot_P62100 [chloroplast] + 0.00138054 prot_P62109 [chloroplast] + 0.00172321 prot_P62113 [chloroplast] => O2, oxygen [chloroplast] + 4 H+, proton [thylakoidLumen] + 2 Plastoquinol-9 [chloroplast] | several | 1.10.3.9 | ATTanz_1_CG10360 and ATTanz_1_CG10540 and ATTanz_1_CG10940 and ATTanz_1_CG11150 and ATTanz_1_1G15490 and ATTanz_1_1G42390 and ATTanz_1_1G59910 and ATTanz_1_1G70640 and ATTanz_1_2G14190 and ATTanz_1_2G29960 and ATTanz_1_3G30260 and ATTanz_1_4G28350 and ATTanz_1_5G66040 and AtCg00070 and AtCg00080 and AtCg00220 and AtCg00270 and AtCg00300 and AtCg00550 and AtCg00560 and AtCg00570 and AtCg00580 and AtCg00690 and AtCg00700 | -
photosystem II | 2 H2O, water [chloroplast] + 4 H+, proton [chloroplast] + 4 Photon [chloroplast] + 2 Plastoquinone-9 [chloroplast] + 0.00847227 prot_G00024 [chloroplast] + 0.00585607 prot_G00137 [chloroplast] + 0.00852701 prot_G00232 [chloroplast] + 0.0043989 prot_G00284 [chloroplast] + 0.00411388 prot_G00503 [chloroplast] + 0.00354605 prot_G00579 [chloroplast] + 0.00334461 prot_G00816 [chloroplast] + 0.00721216 prot_G01079 [chloroplast] + 0.0106338 prot_G01365 [chloroplast] + 0.0106965 prot_G01588 [chloroplast] + 0.0170967 prot_G01639 [chloroplast] + 0.0266649 prot_G01698 [chloroplast] + 0.0033811 prot_G01740 [chloroplast] + 0.0144323 prot_P56761 [chloroplast] + 0.00342562 prot_P56779 [chloroplast] + 0.00150243 prot_P56781 [chloroplast] + 0.0025454 prot_P56782 [chloroplast] + 0.00239724 prot_P56790 [chloroplast] + 0.00163125 prot_P60129 [chloroplast] + 0.00139477 prot_P61839 [chloroplast] + 0.00161446 prot_P62095 [chloroplast] + 0.00152104 prot_P62100 [chloroplast] + 0.00138054 prot_P62109 [chloroplast] + 0.00172321 prot_P62113 [chloroplast] => O2, oxygen [chloroplast] + 4 H+, proton [thylakoidLumen] + 2 Plastoquinol-9 [chloroplast] | several | 1.10.3.9 | ATTanz_1_CG10360 and ATTanz_1_CG10540 and ATTanz_1_CG10930 and ATTanz_1_CG11160 and ATTanz_1_1G15490 and ATTanz_1_1G42390 and ATTanz_1_1G59910 and ATTanz_1_1G70640 and ATTanz_1_2G14190 and ATTanz_1_2G29960 and ATTanz_1_3G30260 and ATTanz_1_4G28350 and ATTanz_1_5G66040 and AtCg00070 and AtCg00080 and AtCg00220 and AtCg00270 and AtCg00300 and AtCg00550 and AtCg00560 and AtCg00570 and AtCg00580 and AtCg00690 and AtCg00700 | -
photosystem II | 2 H2O, water [chloroplast] + 4 H+, proton [chloroplast] + 4 Photon [chloroplast] + 2 Plastoquinone-9 [chloroplast] + 0.00847227 prot_G00024 [chloroplast] + 0.00585607 prot_G00137 [chloroplast] + 0.00852701 prot_G00232 [chloroplast] + 0.0043989 prot_G00284 [chloroplast] + 0.00411388 prot_G00503 [chloroplast] + 0.00354605 prot_G00579 [chloroplast] + 0.00334461 prot_G00816 [chloroplast] + 0.00721216 prot_G01079 [chloroplast] + 0.0106338 prot_G01365 [chloroplast] + 0.0266649 prot_G01619 [chloroplast] + 0.0033811 prot_G01684 [chloroplast] + 0.0118793 prot_G01761 [chloroplast] + 0.0167511 prot_G01767 [chloroplast] + 0.0144323 prot_P56761 [chloroplast] + 0.00342562 prot_P56779 [chloroplast] + 0.00150243 prot_P56781 [chloroplast] + 0.0025454 prot_P56782 [chloroplast] + 0.00239724 prot_P56790 [chloroplast] + 0.00163125 prot_P60129 [chloroplast] + 0.00139477 prot_P61839 [chloroplast] + 0.00161446 prot_P62095 [chloroplast] + 0.00152104 prot_P62100 [chloroplast] + 0.00138054 prot_P62109 [chloroplast] + 0.00172321 prot_P62113 [chloroplast] => O2, oxygen [chloroplast] + 4 H+, proton [thylakoidLumen] + 2 Plastoquinol-9 [chloroplast] | several | 1.10.3.9 | ATTanz_1_CG10500 and ATTanz_1_CG11350 and ATTanz_1_CG11570 and ATTanz_1_CG12230 and ATTanz_1_1G15490 and ATTanz_1_1G42390 and ATTanz_1_1G59910 and ATTanz_1_1G70640 and ATTanz_1_2G14190 and ATTanz_1_2G29960 and ATTanz_1_3G30260 and ATTanz_1_4G28350 and ATTanz_1_5G66040 and AtCg00070 and AtCg00080 and AtCg00220 and AtCg00270 and AtCg00300 and AtCg00550 and AtCg00560 and AtCg00570 and AtCg00580 and AtCg00690 and AtCg00700 | -
photosystem II | 2 H2O, water [chloroplast] + 4 H+, proton [chloroplast] + 4 Photon [chloroplast] + 2 Plastoquinone-9 [chloroplast] + 0.00847227 prot_G00024 [chloroplast] + 0.00585607 prot_G00137 [chloroplast] + 0.00852701 prot_G00232 [chloroplast] + 0.0043989 prot_G00284 [chloroplast] + 0.00411388 prot_G00503 [chloroplast] + 0.00354605 prot_G00579 [chloroplast] + 0.00334461 prot_G00816 [chloroplast] + 0.00721216 prot_G01079 [chloroplast] + 0.0106338 prot_G01365 [chloroplast] + 0.0033811 prot_G01636 [chloroplast] + 0.0266649 prot_G01696 [chloroplast] + 0.0118793 prot_G01761 [chloroplast] + 0.0167511 prot_G01767 [chloroplast] + 0.0144323 prot_P56761 [chloroplast] + 0.00342562 prot_P56779 [chloroplast] + 0.00150243 prot_P56781 [chloroplast] + 0.0025454 prot_P56782 [chloroplast] + 0.00239724 prot_P56790 [chloroplast] + 0.00163125 prot_P60129 [chloroplast] + 0.00139477 prot_P61839 [chloroplast] + 0.00161446 prot_P62095 [chloroplast] + 0.00152104 prot_P62100 [chloroplast] + 0.00138054 prot_P62109 [chloroplast] + 0.00172321 prot_P62113 [chloroplast] => O2, oxygen [chloroplast] + 4 H+, proton [thylakoidLumen] + 2 Plastoquinol-9 [chloroplast] | several | 1.10.3.9 | ATTanz_1_CG10590 and ATTanz_1_CG11040 and ATTanz_1_CG11350 and ATTanz_1_CG12230 and ATTanz_1_1G15490 and ATTanz_1_1G42390 and ATTanz_1_1G59910 and ATTanz_1_1G70640 and ATTanz_1_2G14190 and ATTanz_1_2G29960 and ATTanz_1_3G30260 and ATTanz_1_4G28350 and ATTanz_1_5G66040 and AtCg00070 and AtCg00080 and AtCg00220 and AtCg00270 and AtCg00300 and AtCg00550 and AtCg00560 and AtCg00570 and AtCg00580 and AtCg00690 and AtCg00700 | -
photosystem II | 2 H2O, water [chloroplast] + 4 H+, proton [chloroplast] + 4 Photon [chloroplast] + 2 Plastoquinone-9 [chloroplast] + 0.00847227 prot_G00024 [chloroplast] + 0.00585607 prot_G00137 [chloroplast] + 0.00852701 prot_G00232 [chloroplast] + 0.0043989 prot_G00284 [chloroplast] + 0.00411388 prot_G00503 [chloroplast] + 0.00354605 prot_G00579 [chloroplast] + 0.00334461 prot_G00816 [chloroplast] + 0.00721216 prot_G01079 [chloroplast] + 0.0106338 prot_G01365 [chloroplast] + 0.0162694 prot_G01576 [chloroplast] + 0.0106965 prot_G01588 [chloroplast] + 0.0266649 prot_G01698 [chloroplast] + 0.0033811 prot_G01765 [chloroplast] + 0.0144323 prot_P56761 [chloroplast] + 0.00342562 prot_P56779 [chloroplast] + 0.00150243 prot_P56781 [chloroplast] + 0.0025454 prot_P56782 [chloroplast] + 0.00239724 prot_P56790 [chloroplast] + 0.00163125 prot_P60129 [chloroplast] + 0.00139477 prot_P61839 [chloroplast] + 0.00161446 prot_P62095 [chloroplast] + 0.00152104 prot_P62100 [chloroplast] + 0.00138054 prot_P62109 [chloroplast] + 0.00172321 prot_P62113 [chloroplast] => O2, oxygen [chloroplast] + 4 H+, proton [thylakoidLumen] + 2 Plastoquinol-9 [chloroplast] | several | 1.10.3.9 | ATTanz_1_CG10360 and ATTanz_1_CG10540 and ATTanz_1_CG10730 and ATTanz_1_CG11360 and ATTanz_1_1G15490 and ATTanz_1_1G42390 and ATTanz_1_1G59910 and ATTanz_1_1G70640 and ATTanz_1_2G14190 and ATTanz_1_2G29960 and ATTanz_1_3G30260 and ATTanz_1_4G28350 and ATTanz_1_5G66040 and AtCg00070 and AtCg00080 and AtCg00220 and AtCg00270 and AtCg00300 and AtCg00550 and AtCg00560 and AtCg00570 and AtCg00580 and AtCg00690 and AtCg00700 | -
photosystem II | 2 H2O, water [chloroplast] + 4 H+, proton [chloroplast] + 4 Photon [chloroplast] + 2 Plastoquinone-9 [chloroplast] + 0.00847227 prot_G00024 [chloroplast] + 0.00585607 prot_G00137 [chloroplast] + 0.00852701 prot_G00232 [chloroplast] + 0.0043989 prot_G00284 [chloroplast] + 0.00411388 prot_G00503 [chloroplast] + 0.00354605 prot_G00579 [chloroplast] + 0.00334461 prot_G00816 [chloroplast] + 0.00721216 prot_G01079 [chloroplast] + 0.0106338 prot_G01365 [chloroplast] + 0.0118793 prot_G01589 [chloroplast] + 0.0266649 prot_G01619 [chloroplast] + 0.0033811 prot_G01636 [chloroplast] + 0.0170967 prot_G01717 [chloroplast] + 0.0144323 prot_P56761 [chloroplast] + 0.00342562 prot_P56779 [chloroplast] + 0.00150243 prot_P56781 [chloroplast] + 0.0025454 prot_P56782 [chloroplast] + 0.00239724 prot_P56790 [chloroplast] + 0.00163125 prot_P60129 [chloroplast] + 0.00139477 prot_P61839 [chloroplast] + 0.00161446 prot_P62095 [chloroplast] + 0.00152104 prot_P62100 [chloroplast] + 0.00138054 prot_P62109 [chloroplast] + 0.00172321 prot_P62113 [chloroplast] => O2, oxygen [chloroplast] + 4 H+, proton [thylakoidLumen] + 2 Plastoquinol-9 [chloroplast] | several | 1.10.3.9 | ATTanz_1_CG10300 and ATTanz_1_CG10500 and ATTanz_1_CG11040 and ATTanz_1_CG11150 and ATTanz_1_1G15490 and ATTanz_1_1G42390 and ATTanz_1_1G59910 and ATTanz_1_1G70640 and ATTanz_1_2G14190 and ATTanz_1_2G29960 and ATTanz_1_3G30260 and ATTanz_1_4G28350 and ATTanz_1_5G66040 and AtCg00070 and AtCg00080 and AtCg00220 and AtCg00270 and AtCg00300 and AtCg00550 and AtCg00560 and AtCg00570 and AtCg00580 and AtCg00690 and AtCg00700 | -
photosystem II | 2 H2O, water [chloroplast] + 4 H+, proton [chloroplast] + 4 Photon [chloroplast] + 2 Plastoquinone-9 [chloroplast] + 0.00847227 prot_G00024 [chloroplast] + 0.00585607 prot_G00137 [chloroplast] + 0.00852701 prot_G00232 [chloroplast] + 0.0043989 prot_G00284 [chloroplast] + 0.00411388 prot_G00503 [chloroplast] + 0.00354605 prot_G00579 [chloroplast] + 0.00334461 prot_G00816 [chloroplast] + 0.00721216 prot_G01079 [chloroplast] + 0.0106338 prot_G01365 [chloroplast] + 0.0118793 prot_G01589 [chloroplast] + 0.0170967 prot_G01601 [chloroplast] + 0.0266649 prot_G01619 [chloroplast] + 0.0033811 prot_G01740 [chloroplast] + 0.0144323 prot_P56761 [chloroplast] + 0.00342562 prot_P56779 [chloroplast] + 0.00150243 prot_P56781 [chloroplast] + 0.0025454 prot_P56782 [chloroplast] + 0.00239724 prot_P56790 [chloroplast] + 0.00163125 prot_P60129 [chloroplast] + 0.00139477 prot_P61839 [chloroplast] + 0.00161446 prot_P62095 [chloroplast] + 0.00152104 prot_P62100 [chloroplast] + 0.00138054 prot_P62109 [chloroplast] + 0.00172321 prot_P62113 [chloroplast] => O2, oxygen [chloroplast] + 4 H+, proton [thylakoidLumen] + 2 Plastoquinol-9 [chloroplast] | several | 1.10.3.9 | ATTanz_1_CG10300 and ATTanz_1_CG10500 and ATTanz_1_CG11030 and ATTanz_1_CG11160 and ATTanz_1_1G15490 and ATTanz_1_1G42390 and ATTanz_1_1G59910 and ATTanz_1_1G70640 and ATTanz_1_2G14190 and ATTanz_1_2G29960 and ATTanz_1_3G30260 and ATTanz_1_4G28350 and ATTanz_1_5G66040 and AtCg00070 and AtCg00080 and AtCg00220 and AtCg00270 and AtCg00300 and AtCg00550 and AtCg00560 and AtCg00570 and AtCg00580 and AtCg00690 and AtCg00700 | -
photosystem II | 2 H2O, water [chloroplast] + 4 H+, proton [chloroplast] + 4 Photon [chloroplast] + 2 Plastoquinone-9 [chloroplast] + 0.00847227 prot_G00024 [chloroplast] + 0.00585607 prot_G00137 [chloroplast] + 0.00852701 prot_G00232 [chloroplast] + 0.0043989 prot_G00284 [chloroplast] + 0.00411388 prot_G00503 [chloroplast] + 0.00354605 prot_G00579 [chloroplast] + 0.00334461 prot_G00816 [chloroplast] + 0.00721216 prot_G01079 [chloroplast] + 0.0106338 prot_G01365 [chloroplast] + 0.0033811 prot_G01568 [chloroplast] + 0.0118793 prot_G01589 [chloroplast] + 0.0266649 prot_G01619 [chloroplast] + 0.0170967 prot_G01673 [chloroplast] + 0.0144323 prot_P56761 [chloroplast] + 0.00342562 prot_P56779 [chloroplast] + 0.00150243 prot_P56781 [chloroplast] + 0.0025454 prot_P56782 [chloroplast] + 0.00239724 prot_P56790 [chloroplast] + 0.00163125 prot_P60129 [chloroplast] + 0.00139477 prot_P61839 [chloroplast] + 0.00161446 prot_P62095 [chloroplast] + 0.00152104 prot_P62100 [chloroplast] + 0.00138054 prot_P62109 [chloroplast] + 0.00172321 prot_P62113 [chloroplast] => O2, oxygen [chloroplast] + 4 H+, proton [thylakoidLumen] + 2 Plastoquinol-9 [chloroplast] | several | 1.10.3.9 | ATTanz_1_CG10300 and ATTanz_1_CG10500 and ATTanz_1_CG10940 and ATTanz_1_CG11250 and ATTanz_1_1G15490 and ATTanz_1_1G42390 and ATTanz_1_1G59910 and ATTanz_1_1G70640 and ATTanz_1_2G14190 and ATTanz_1_2G29960 and ATTanz_1_3G30260 and ATTanz_1_4G28350 and ATTanz_1_5G66040 and AtCg00070 and AtCg00080 and AtCg00220 and AtCg00270 and AtCg00300 and AtCg00550 and AtCg00560 and AtCg00570 and AtCg00580 and AtCg00690 and AtCg00700 | -
photosystem II | 2 H2O, water [chloroplast] + 4 H+, proton [chloroplast] + 4 Photon [chloroplast] + 2 Plastoquinone-9 [chloroplast] + 0.00847227 prot_G00024 [chloroplast] + 0.00585607 prot_G00137 [chloroplast] + 0.00852701 prot_G00232 [chloroplast] + 0.0043989 prot_G00284 [chloroplast] + 0.00411388 prot_G00503 [chloroplast] + 0.00354605 prot_G00579 [chloroplast] + 0.00334461 prot_G00816 [chloroplast] + 0.00721216 prot_G01079 [chloroplast] + 0.0106338 prot_G01365 [chloroplast] + 0.0118793 prot_G01589 [chloroplast] + 0.0266649 prot_G01619 [chloroplast] + 0.0170967 prot_G01639 [chloroplast] + 0.0033811 prot_G01664 [chloroplast] + 0.0144323 prot_P56761 [chloroplast] + 0.00342562 prot_P56779 [chloroplast] + 0.00150243 prot_P56781 [chloroplast] + 0.0025454 prot_P56782 [chloroplast] + 0.00239724 prot_P56790 [chloroplast] + 0.00163125 prot_P60129 [chloroplast] + 0.00139477 prot_P61839 [chloroplast] + 0.00161446 prot_P62095 [chloroplast] + 0.00152104 prot_P62100 [chloroplast] + 0.00138054 prot_P62109 [chloroplast] + 0.00172321 prot_P62113 [chloroplast] => O2, oxygen [chloroplast] + 4 H+, proton [thylakoidLumen] + 2 Plastoquinol-9 [chloroplast] | several | 1.10.3.9 | ATTanz_1_CG10300 and ATTanz_1_CG10500 and ATTanz_1_CG10930 and ATTanz_1_CG11260 and ATTanz_1_1G15490 and ATTanz_1_1G42390 and ATTanz_1_1G59910 and ATTanz_1_1G70640 and ATTanz_1_2G14190 and ATTanz_1_2G29960 and ATTanz_1_3G30260 and ATTanz_1_4G28350 and ATTanz_1_5G66040 and AtCg00070 and AtCg00080 and AtCg00220 and AtCg00270 and AtCg00300 and AtCg00550 and AtCg00560 and AtCg00570 and AtCg00580 and AtCg00690 and AtCg00700 | -
photosystem II | 2 H2O, water [chloroplast] + 4 H+, proton [chloroplast] + 4 Photon [chloroplast] + 2 Plastoquinone-9 [chloroplast] + 0.00847227 prot_G00024 [chloroplast] + 0.00585607 prot_G00137 [chloroplast] + 0.00852701 prot_G00232 [chloroplast] + 0.0043989 prot_G00284 [chloroplast] + 0.00411388 prot_G00503 [chloroplast] + 0.00354605 prot_G00579 [chloroplast] + 0.00334461 prot_G00816 [chloroplast] + 0.00721216 prot_G01079 [chloroplast] + 0.0106338 prot_G01365 [chloroplast] + 0.0162694 prot_G01576 [chloroplast] + 0.0118793 prot_G01589 [chloroplast] + 0.0266649 prot_G01619 [chloroplast] + 0.0033811 prot_G01722 [chloroplast] + 0.0144323 prot_P56761 [chloroplast] + 0.00342562 prot_P56779 [chloroplast] + 0.00150243 prot_P56781 [chloroplast] + 0.0025454 prot_P56782 [chloroplast] + 0.00239724 prot_P56790 [chloroplast] + 0.00163125 prot_P60129 [chloroplast] + 0.00139477 prot_P61839 [chloroplast] + 0.00161446 prot_P62095 [chloroplast] + 0.00152104 prot_P62100 [chloroplast] + 0.00138054 prot_P62109 [chloroplast] + 0.00172321 prot_P62113 [chloroplast] => O2, oxygen [chloroplast] + 4 H+, proton [thylakoidLumen] + 2 Plastoquinol-9 [chloroplast] | several | 1.10.3.9 | ATTanz_1_CG10300 and ATTanz_1_CG10500 and ATTanz_1_CG10730 and ATTanz_1_CG11460 and ATTanz_1_1G15490 and ATTanz_1_1G42390 and ATTanz_1_1G59910 and ATTanz_1_1G70640 and ATTanz_1_2G14190 and ATTanz_1_2G29960 and ATTanz_1_3G30260 and ATTanz_1_4G28350 and ATTanz_1_5G66040 and AtCg00070 and AtCg00080 and AtCg00220 and AtCg00270 and AtCg00300 and AtCg00550 and AtCg00560 and AtCg00570 and AtCg00580 and AtCg00690 and AtCg00700 | -
photosystem II | 2 H2O, water [chloroplast] + 4 H+, proton [chloroplast] + 4 Photon [chloroplast] + 2 Plastoquinone-9 [chloroplast] + 0.00847227 prot_G00024 [chloroplast] + 0.00585607 prot_G00137 [chloroplast] + 0.00852701 prot_G00232 [chloroplast] + 0.0043989 prot_G00284 [chloroplast] + 0.00411388 prot_G00503 [chloroplast] + 0.00354605 prot_G00579 [chloroplast] + 0.00334461 prot_G00816 [chloroplast] + 0.00721216 prot_G01079 [chloroplast] + 0.0106338 prot_G01365 [chloroplast] + 0.0162694 prot_G01576 [chloroplast] + 0.0266649 prot_G01619 [chloroplast] + 0.0033811 prot_G01684 [chloroplast] + 0.0118793 prot_G01706 [chloroplast] + 0.0144323 prot_P56761 [chloroplast] + 0.00342562 prot_P56779 [chloroplast] + 0.00150243 prot_P56781 [chloroplast] + 0.0025454 prot_P56782 [chloroplast] + 0.00239724 prot_P56790 [chloroplast] + 0.00163125 prot_P60129 [chloroplast] + 0.00139477 prot_P61839 [chloroplast] + 0.00161446 prot_P62095 [chloroplast] + 0.00152104 prot_P62100 [chloroplast] + 0.00138054 prot_P62109 [chloroplast] + 0.00172321 prot_P62113 [chloroplast] => O2, oxygen [chloroplast] + 4 H+, proton [thylakoidLumen] + 2 Plastoquinol-9 [chloroplast] | several | 1.10.3.9 | ATTanz_1_CG10190 and ATTanz_1_CG10500 and ATTanz_1_CG10730 and ATTanz_1_CG11570 and ATTanz_1_1G15490 and ATTanz_1_1G42390 and ATTanz_1_1G59910 and ATTanz_1_1G70640 and ATTanz_1_2G14190 and ATTanz_1_2G29960 and ATTanz_1_3G30260 and ATTanz_1_4G28350 and ATTanz_1_5G66040 and AtCg00070 and AtCg00080 and AtCg00220 and AtCg00270 and AtCg00300 and AtCg00550 and AtCg00560 and AtCg00570 and AtCg00580 and AtCg00690 and AtCg00700 | -
photosystem II | 2 H2O, water [chloroplast] + 4 H+, proton [chloroplast] + 4 Photon [chloroplast] + 2 Plastoquinone-9 [chloroplast] + 0.00847227 prot_G00024 [chloroplast] + 0.00585607 prot_G00137 [chloroplast] + 0.00852701 prot_G00232 [chloroplast] + 0.0043989 prot_G00284 [chloroplast] + 0.00411388 prot_G00503 [chloroplast] + 0.00354605 prot_G00579 [chloroplast] + 0.00334461 prot_G00816 [chloroplast] + 0.00721216 prot_G01079 [chloroplast] + 0.0106338 prot_G01365 [chloroplast] + 0.0118793 prot_G01575 [chloroplast] + 0.0033811 prot_G01636 [chloroplast] + 0.0170967 prot_G01673 [chloroplast] + 0.0266649 prot_G01696 [chloroplast] + 0.0144323 prot_P56761 [chloroplast] + 0.00342562 prot_P56779 [chloroplast] + 0.00150243 prot_P56781 [chloroplast] + 0.0025454 prot_P56782 [chloroplast] + 0.00239724 prot_P56790 [chloroplast] + 0.00163125 prot_P60129 [chloroplast] + 0.00139477 prot_P61839 [chloroplast] + 0.00161446 prot_P62095 [chloroplast] + 0.00152104 prot_P62100 [chloroplast] + 0.00138054 prot_P62109 [chloroplast] + 0.00172321 prot_P62113 [chloroplast] => O2, oxygen [chloroplast] + 4 H+, proton [thylakoidLumen] + 2 Plastoquinol-9 [chloroplast] | several | 1.10.3.9 | ATTanz_1_CG10110 and ATTanz_1_CG10590 and ATTanz_1_CG11040 and ATTanz_1_CG11250 and ATTanz_1_1G15490 and ATTanz_1_1G42390 and ATTanz_1_1G59910 and ATTanz_1_1G70640 and ATTanz_1_2G14190 and ATTanz_1_2G29960 and ATTanz_1_3G30260 and ATTanz_1_4G28350 and ATTanz_1_5G66040 and AtCg00070 and AtCg00080 and AtCg00220 and AtCg00270 and AtCg00300 and AtCg00550 and AtCg00560 and AtCg00570 and AtCg00580 and AtCg00690 and AtCg00700 | -
photosystem II | 2 H2O, water [chloroplast] + 4 H+, proton [chloroplast] + 4 Photon [chloroplast] + 2 Plastoquinone-9 [chloroplast] + 0.00847227 prot_G00024 [chloroplast] + 0.00585607 prot_G00137 [chloroplast] + 0.00852701 prot_G00232 [chloroplast] + 0.0043989 prot_G00284 [chloroplast] + 0.00411388 prot_G00503 [chloroplast] + 0.00354605 prot_G00579 [chloroplast] + 0.00334461 prot_G00816 [chloroplast] + 0.00721216 prot_G01079 [chloroplast] + 0.0106338 prot_G01365 [chloroplast] + 0.0118793 prot_G01575 [chloroplast] + 0.0170967 prot_G01601 [chloroplast] + 0.0033811 prot_G01664 [chloroplast] + 0.0266649 prot_G01696 [chloroplast] + 0.0144323 prot_P56761 [chloroplast] + 0.00342562 prot_P56779 [chloroplast] + 0.00150243 prot_P56781 [chloroplast] + 0.0025454 prot_P56782 [chloroplast] + 0.00239724 prot_P56790 [chloroplast] + 0.00163125 prot_P60129 [chloroplast] + 0.00139477 prot_P61839 [chloroplast] + 0.00161446 prot_P62095 [chloroplast] + 0.00152104 prot_P62100 [chloroplast] + 0.00138054 prot_P62109 [chloroplast] + 0.00172321 prot_P62113 [chloroplast] => O2, oxygen [chloroplast] + 4 H+, proton [thylakoidLumen] + 2 Plastoquinol-9 [chloroplast] | several | 1.10.3.9 | ATTanz_1_CG10110 and ATTanz_1_CG10590 and ATTanz_1_CG11030 and ATTanz_1_CG11260 and ATTanz_1_1G15490 and ATTanz_1_1G42390 and ATTanz_1_1G59910 and ATTanz_1_1G70640 and ATTanz_1_2G14190 and ATTanz_1_2G29960 and ATTanz_1_3G30260 and ATTanz_1_4G28350 and ATTanz_1_5G66040 and AtCg00070 and AtCg00080 and AtCg00220 and AtCg00270 and AtCg00300 and AtCg00550 and AtCg00560 and AtCg00570 and AtCg00580 and AtCg00690 and AtCg00700 | -
photosystem II | 2 H2O, water [chloroplast] + 4 H+, proton [chloroplast] + 4 Photon [chloroplast] + 2 Plastoquinone-9 [chloroplast] + 0.00847227 prot_G00024 [chloroplast] + 0.00585607 prot_G00137 [chloroplast] + 0.00852701 prot_G00232 [chloroplast] + 0.0043989 prot_G00284 [chloroplast] + 0.00411388 prot_G00503 [chloroplast] + 0.00354605 prot_G00579 [chloroplast] + 0.00334461 prot_G00816 [chloroplast] + 0.00721216 prot_G01079 [chloroplast] + 0.0106338 prot_G01365 [chloroplast] + 0.0033811 prot_G01568 [chloroplast] + 0.0118793 prot_G01575 [chloroplast] + 0.0266649 prot_G01696 [chloroplast] + 0.0167511 prot_G01767 [chloroplast] + 0.0144323 prot_P56761 [chloroplast] + 0.00342562 prot_P56779 [chloroplast] + 0.00150243 prot_P56781 [chloroplast] + 0.0025454 prot_P56782 [chloroplast] + 0.00239724 prot_P56790 [chloroplast] + 0.00163125 prot_P60129 [chloroplast] + 0.00139477 prot_P61839 [chloroplast] + 0.00161446 prot_P62095 [chloroplast] + 0.00152104 prot_P62100 [chloroplast] + 0.00138054 prot_P62109 [chloroplast] + 0.00172321 prot_P62113 [chloroplast] => O2, oxygen [chloroplast] + 4 H+, proton [thylakoidLumen] + 2 Plastoquinol-9 [chloroplast] | several | 1.10.3.9 | ATTanz_1_CG10110 and ATTanz_1_CG10590 and ATTanz_1_CG10940 and ATTanz_1_CG11350 and ATTanz_1_1G15490 and ATTanz_1_1G42390 and ATTanz_1_1G59910 and ATTanz_1_1G70640 and ATTanz_1_2G14190 and ATTanz_1_2G29960 and ATTanz_1_3G30260 and ATTanz_1_4G28350 and ATTanz_1_5G66040 and AtCg00070 and AtCg00080 and AtCg00220 and AtCg00270 and AtCg00300 and AtCg00550 and AtCg00560 and AtCg00570 and AtCg00580 and AtCg00690 and AtCg00700 | -
photosystem II | 2 H2O, water [chloroplast] + 4 H+, proton [chloroplast] + 4 Photon [chloroplast] + 2 Plastoquinone-9 [chloroplast] + 0.00847227 prot_G00024 [chloroplast] + 0.00585607 prot_G00137 [chloroplast] + 0.00852701 prot_G00232 [chloroplast] + 0.0043989 prot_G00284 [chloroplast] + 0.00411388 prot_G00503 [chloroplast] + 0.00354605 prot_G00579 [chloroplast] + 0.00334461 prot_G00816 [chloroplast] + 0.00721216 prot_G01079 [chloroplast] + 0.0106338 prot_G01365 [chloroplast] + 0.0170967 prot_G01601 [chloroplast] + 0.0266649 prot_G01696 [chloroplast] + 0.0118793 prot_G01761 [chloroplast] + 0.0033811 prot_G01765 [chloroplast] + 0.0144323 prot_P56761 [chloroplast] + 0.00342562 prot_P56779 [chloroplast] + 0.00150243 prot_P56781 [chloroplast] + 0.0025454 prot_P56782 [chloroplast] + 0.00239724 prot_P56790 [chloroplast] + 0.00163125 prot_P60129 [chloroplast] + 0.00139477 prot_P61839 [chloroplast] + 0.00161446 prot_P62095 [chloroplast] + 0.00152104 prot_P62100 [chloroplast] + 0.00138054 prot_P62109 [chloroplast] + 0.00172321 prot_P62113 [chloroplast] => O2, oxygen [chloroplast] + 4 H+, proton [thylakoidLumen] + 2 Plastoquinol-9 [chloroplast] | several | 1.10.3.9 | ATTanz_1_CG10590 and ATTanz_1_CG11030 and ATTanz_1_CG11360 and ATTanz_1_CG12230 and ATTanz_1_1G15490 and ATTanz_1_1G42390 and ATTanz_1_1G59910 and ATTanz_1_1G70640 and ATTanz_1_2G14190 and ATTanz_1_2G29960 and ATTanz_1_3G30260 and ATTanz_1_4G28350 and ATTanz_1_5G66040 and AtCg00070 and AtCg00080 and AtCg00220 and AtCg00270 and AtCg00300 and AtCg00550 and AtCg00560 and AtCg00570 and AtCg00580 and AtCg00690 and AtCg00700 | -
photosystem II | 2 H2O, water [chloroplast] + 4 H+, proton [chloroplast] + 4 Photon [chloroplast] + 2 Plastoquinone-9 [chloroplast] + 0.00847227 prot_G00024 [chloroplast] + 0.00585607 prot_G00137 [chloroplast] + 0.00852701 prot_G00232 [chloroplast] + 0.0043989 prot_G00284 [chloroplast] + 0.00411388 prot_G00503 [chloroplast] + 0.00354605 prot_G00579 [chloroplast] + 0.00334461 prot_G00816 [chloroplast] + 0.00721216 prot_G01079 [chloroplast] + 0.0106338 prot_G01365 [chloroplast] + 0.0118793 prot_G01575 [chloroplast] + 0.0170967 prot_G01639 [chloroplast] + 0.0266649 prot_G01696 [chloroplast] + 0.0033811 prot_G01765 [chloroplast] + 0.0144323 prot_P56761 [chloroplast] + 0.00342562 prot_P56779 [chloroplast] + 0.00150243 prot_P56781 [chloroplast] + 0.0025454 prot_P56782 [chloroplast] + 0.00239724 prot_P56790 [chloroplast] + 0.00163125 prot_P60129 [chloroplast] + 0.00139477 prot_P61839 [chloroplast] + 0.00161446 prot_P62095 [chloroplast] + 0.00152104 prot_P62100 [chloroplast] + 0.00138054 prot_P62109 [chloroplast] + 0.00172321 prot_P62113 [chloroplast] => O2, oxygen [chloroplast] + 4 H+, proton [thylakoidLumen] + 2 Plastoquinol-9 [chloroplast] | several | 1.10.3.9 | ATTanz_1_CG10110 and ATTanz_1_CG10590 and ATTanz_1_CG10930 and ATTanz_1_CG11360 and ATTanz_1_1G15490 and ATTanz_1_1G42390 and ATTanz_1_1G59910 and ATTanz_1_1G70640 and ATTanz_1_2G14190 and ATTanz_1_2G29960 and ATTanz_1_3G30260 and ATTanz_1_4G28350 and ATTanz_1_5G66040 and AtCg00070 and AtCg00080 and AtCg00220 and AtCg00270 and AtCg00300 and AtCg00550 and AtCg00560 and AtCg00570 and AtCg00580 and AtCg00690 and AtCg00700 | -
photosystem II | 2 H2O, water [chloroplast] + 4 H+, proton [chloroplast] + 4 Photon [chloroplast] + 2 Plastoquinone-9 [chloroplast] + 0.00847227 prot_G00024 [chloroplast] + 0.00585607 prot_G00137 [chloroplast] + 0.00852701 prot_G00232 [chloroplast] + 0.0043989 prot_G00284 [chloroplast] + 0.00411388 prot_G00503 [chloroplast] + 0.00354605 prot_G00579 [chloroplast] + 0.00334461 prot_G00816 [chloroplast] + 0.00721216 prot_G01079 [chloroplast] + 0.0106338 prot_G01365 [chloroplast] + 0.0170967 prot_G01673 [chloroplast] + 0.0266649 prot_G01698 [chloroplast] + 0.0118793 prot_G01726 [chloroplast] + 0.0033811 prot_G01740 [chloroplast] + 0.0144323 prot_P56761 [chloroplast] + 0.00342562 prot_P56779 [chloroplast] + 0.00150243 prot_P56781 [chloroplast] + 0.0025454 prot_P56782 [chloroplast] + 0.00239724 prot_P56790 [chloroplast] + 0.00163125 prot_P60129 [chloroplast] + 0.00139477 prot_P61839 [chloroplast] + 0.00161446 prot_P62095 [chloroplast] + 0.00152104 prot_P62100 [chloroplast] + 0.00138054 prot_P62109 [chloroplast] + 0.00172321 prot_P62113 [chloroplast] => O2, oxygen [chloroplast] + 4 H+, proton [thylakoidLumen] + 2 Plastoquinol-9 [chloroplast] | several | 1.10.3.9 | ATTanz_1_CG10040 and ATTanz_1_CG10540 and ATTanz_1_CG11160 and ATTanz_1_CG11250 and ATTanz_1_1G15490 and ATTanz_1_1G42390 and ATTanz_1_1G59910 and ATTanz_1_1G70640 and ATTanz_1_2G14190 and ATTanz_1_2G29960 and ATTanz_1_3G30260 and ATTanz_1_4G28350 and ATTanz_1_5G66040 and AtCg00070 and AtCg00080 and AtCg00220 and AtCg00270 and AtCg00300 and AtCg00550 and AtCg00560 and AtCg00570 and AtCg00580 and AtCg00690 and AtCg00700 | -

Subsystem: Lightreactions